Transport in Parabacteroides goldsteinii (metagenomic species pangenome msp_0028)
Subsystem of Gut microbiome atlas model msp_0028, a genome-scale metabolic model of Parabacteroides goldsteinii (metagenomic species pangenome msp_0028). It holds 173 reactions.
The model file names no subsystems; reactions are grouped by the subsystem or pathway that their identifiers have in BiGG, VMH, KEGG or MetaCyc, so a group may be only a fragment of its pathway.

reaction | equation | compartment | EC | gene rule | PMID
rxn13687: cytochrome-c peroxidase | 2 Cytochrome c2+ [cytosol] + 2 H+ [extracellular] + H2O2 [extracellular] => 2 Cytochrome c3+ [cytosol] + 2 H2O [extracellular] | several | 1.11.1.5 | - | -
t_Cl | Cl- [boundary] <=> Cl- [cytosol] | several | - | - | -
t_Sulfate | Sulfate [boundary] <=> Sulfate [cytosol] | several | - | - | -
t_Cu2+ | Cu2+ [boundary] <=> Cu2+ [cytosol] | several | - | - | -
t_Mg | Mg [boundary] <=> Mg [cytosol] | several | - | - | -
t_Ca2+ | Ca2+ [boundary] <=> Ca2+ [cytosol] | several | - | - | -
t_NH3 | NH3 [boundary] <=> NH3 [cytosol] | several | - | - | -
t_H2O | H2O [boundary] <=> H2O [cytosol] | several | - | - | -
t_Biomass | Biomass [boundary] <=> Biomass [cytosol] | several | - | - | -
t_Butyrate | Butyrate [boundary] <=> Butyrate [cytosol] | several | - | - | -
t_D-Lactate | D-Lactate [boundary] <=> D-Lactate [cytosol] | several | - | - | -
t_Ethanol | Ethanol [boundary] <=> Ethanol [cytosol] | several | - | - | -
t_Formate | Formate [boundary] <=> Formate [cytosol] | several | - | - | -
t_H2 | H2 [boundary] <=> H2 [cytosol] | several | - | - | -
t_L-Lactate | L-Lactate [boundary] <=> L-Lactate [cytosol] | several | - | - | -
t_Nitrite | Nitrite [boundary] <=> Nitrite [cytosol] | several | - | - | -
t_Phosphate | Phosphate [boundary] <=> Phosphate [cytosol] | several | - | - | -
t_Propionate | Propionate [boundary] <=> Propionate [cytosol] | several | - | - | -
t_O2 | O2 [boundary] <=> O2 [cytosol] | several | - | - | -
t_D-Glucose | D-Glucose [boundary] <=> D-Glucose [cytosol] | several | - | - | -
t_CO2 | CO2 [boundary] <=> CO2 [cytosol] | several | - | - | -
t_Acetate | Acetate [boundary] <=> Acetate [cytosol] | several | - | - | -
t_Succinate | Succinate [boundary] <=> Succinate [cytosol] | several | - | - | -
t_(S,S)-2,3-Butanediol | (S,S)-2,3-Butanediol [boundary] <=> (S,S)-2,3-Butanediol [cytosol] | several | - | - | -
t_H2S | H2S [boundary] <=> H2S [cytosol] | several | - | - | -
t_Fe2 | Fe2+ [boundary] <=> Fe2+ [cytosol] | several | - | - | -
t_fe3 | fe3 [boundary] <=> fe3 [cytosol] | several | - | - | -
t_Acetaldehyde | Acetaldehyde [boundary] <=> Acetaldehyde [cytosol] | several | - | - | -
t_Adenosine | Adenosine [boundary] <=> Adenosine [cytosol] | several | - | - | -
t_AMP | AMP [boundary] <=> AMP [cytosol] | several | - | - | -
t_Amylotriose | Amylotriose [boundary] <=> Amylotriose [cytosol] | several | - | - | -
t_BIOT | BIOT [boundary] <=> BIOT [cytosol] | several | - | - | -
t_Choline | Choline [boundary] <=> Choline [cytosol] | several | - | - | -
t_Cytidine | Cytidine [boundary] <=> Cytidine [cytosol] | several | - | - | -
t_Cytosine | Cytosine [boundary] <=> Cytosine [cytosol] | several | - | - | -
t_DAlanine | D-Alanine [boundary] <=> D-Alanine [cytosol] | several | - | - | -
t_Deoxyadenosine | Deoxyadenosine [boundary] <=> Deoxyadenosine [cytosol] | several | - | - | -
t_Deoxycytidine | Deoxycytidine [boundary] <=> Deoxycytidine [cytosol] | several | - | - | -
t_Deoxyguanosine | Deoxyguanosine [boundary] <=> Deoxyguanosine [cytosol] | several | - | - | -
t_Deoxyinosine | Deoxyinosine [boundary] <=> Deoxyinosine [cytosol] | several | - | - | -
t_Deoxyuridine | Deoxyuridine [boundary] <=> Deoxyuridine [cytosol] | several | - | - | -
t_DRibose | D-Ribose [boundary] <=> D-Ribose [cytosol] | several | - | - | -
t_DSerine | D-Serine [boundary] <=> D-Serine [cytosol] | several | - | - | -
t_GLUM | GLUM [boundary] <=> GLUM [cytosol] | several | - | - | -
t_Glycerol | Glycerol [boundary] <=> Glycerol [cytosol] | several | - | - | -
t_GSH | GSH [boundary] <=> GSH [cytosol] | several | - | - | -
t_Guanine | Guanine [boundary] <=> Guanine [cytosol] | several | - | - | -
t_H2S2O3 | H2S2O3 [boundary] <=> H2S2O3 [cytosol] | several | - | - | -
t_Heme | Heme [boundary] <=> Heme [cytosol] | several | - | - | -
t_Homocysteine | Homocysteine [boundary] <=> Homocysteine [cytosol] | several | - | - | -
t_HYXN | HYXN [boundary] <=> HYXN [cytosol] | several | - | - | -
t_Inosine | Inosine [boundary] <=> Inosine [cytosol] | several | - | - | -
t_LACT | LACT [boundary] <=> LACT [cytosol] | several | - | - | -
t_LAlanine | L-Alanine [boundary] <=> L-Alanine [cytosol] | several | - | - | -
t_LArabinose | L-Arabinose [boundary] <=> L-Arabinose [cytosol] | several | - | - | -
t_LArginine | L-Arginine [boundary] <=> L-Arginine [cytosol] | several | - | - | -
t_LAsparagine | L-Asparagine [boundary] <=> L-Asparagine [cytosol] | several | - | - | -
t_LAspartate | L-Aspartate [boundary] <=> L-Aspartate [cytosol] | several | - | - | -
t_LCysteine | L-Cysteine [boundary] <=> L-Cysteine [cytosol] | several | - | - | -
t_LGlutamate | L-Glutamate [boundary] <=> L-Glutamate [cytosol] | several | - | - | -
t_LGlutamine | L-Glutamine [boundary] <=> L-Glutamine [cytosol] | several | - | - | -
t_LHistidine | L-Histidine [boundary] <=> L-Histidine [cytosol] | several | - | - | -
t_LInositol | L-Inositol [boundary] <=> L-Inositol [cytosol] | several | - | - | -
t_LIsoleucine | L-Isoleucine [boundary] <=> L-Isoleucine [cytosol] | several | - | - | -
t_LLeucine | L-Leucine [boundary] <=> L-Leucine [cytosol] | several | - | - | -
t_LLysine | L-Lysine [boundary] <=> L-Lysine [cytosol] | several | - | - | -
t_LMethionine | L-Methionine [boundary] <=> L-Methionine [cytosol] | several | - | - | -
t_LPhenylalanine | L-Phenylalanine [boundary] <=> L-Phenylalanine [cytosol] | several | - | - | -
t_LThreonine | L-Threonine [boundary] <=> L-Threonine [cytosol] | several | - | - | -
t_LTryptophan | L-Tryptophan [boundary] <=> L-Tryptophan [cytosol] | several | - | - | -
t_LTyrosine | L-Tyrosine [boundary] <=> L-Tyrosine [cytosol] | several | - | - | -
t_LValine | L-Valine [boundary] <=> L-Valine [cytosol] | several | - | - | -
t_Maltose | Maltose [boundary] <=> Maltose [cytosol] | several | - | - | -
t_Niacin | Niacin [boundary] <=> Niacin [cytosol] | several | - | - | -
t_Ornithine | Ornithine [boundary] <=> Ornithine [cytosol] | several | - | - | -
t_PPi | PPi [boundary] <=> PPi [cytosol] | several | - | - | -
t_Pyridoxol | Pyridoxol [boundary] <=> Pyridoxol [cytosol] | several | - | - | -
t_XAN | XAN [boundary] <=> XAN [cytosol] | several | - | - | -
t_(R)3Hydroxybutanoate | (R)-3-Hydroxybutanoate [boundary] <=> (R)-3-Hydroxybutanoate [cytosol] | several | - | - | -
t_5Deoxyadenosine | 5'-Deoxyadenosine [boundary] <=> 5'-Deoxyadenosine [cytosol] | several | - | - | -
t_Acetoacetate | Acetoacetate [boundary] <=> Acetoacetate [cytosol] | several | - | - | -
t_BET | BET [boundary] <=> BET [cytosol] | several | - | - | -
t_Calomide | Calomide [boundary] <=> Calomide [cytosol] | several | - | - | -
t_Carnosine | Carnosine [boundary] <=> Carnosine [cytosol] | several | - | - | -
t_Cbl | Cbl [boundary] <=> Cbl [cytosol] | several | - | - | -
t_Citrate | Citrate [boundary] <=> Citrate [cytosol] | several | - | - | -
t_CysGly | Cys-Gly [boundary] <=> Cys-Gly [cytosol] | several | - | - | -
t_Glycine | Glycine [boundary] <=> Glycine [cytosol] | several | - | - | -
t_Glycolaldehyde | Glycolaldehyde [boundary] <=> Glycolaldehyde [cytosol] | several | - | - | -
t_LProline | L-Proline [boundary] <=> L-Proline [cytosol] | several | - | - | -
t_Maltohexaose | Maltohexaose [boundary] <=> Maltohexaose [cytosol] | several | - | - | -
t_Methanol | Methanol [boundary] <=> Methanol [cytosol] | several | - | - | -
t_NAcetylDglucosamine | N-Acetyl-D-glucosamine [boundary] <=> N-Acetyl-D-glucosamine [cytosol] | several | - | - | -
t_PM | PM [boundary] <=> PM [cytosol] | several | - | - | -
t_Putrescine | Putrescine [boundary] <=> Putrescine [cytosol] | several | - | - | -
t_Pyridoxal | Pyridoxal [boundary] <=> Pyridoxal [cytosol] | several | - | - | -
t_Riboflavin | Riboflavin [boundary] <=> Riboflavin [cytosol] | several | - | - | -
t_Salicin | Salicin [boundary] <=> Salicin [cytosol] | several | - | - | -
t_Sorbitol | Sorbitol [boundary] <=> Sorbitol [cytosol] | several | - | - | -
t_Spermidine | Spermidine [boundary] <=> Spermidine [cytosol] | several | - | - | -
t_Sucrose | Sucrose [boundary] <=> Sucrose [cytosol] | several | - | - | -
t_Taurine | Taurine [boundary] <=> Taurine [cytosol] | several | - | - | -
t_Thiamin | Thiamin [boundary] <=> Thiamin [cytosol] | several | - | - | -
t_Thymidine | Thymidine [boundary] <=> Thymidine [cytosol] | several | - | - | -
t_Thyminose | Thyminose [boundary] <=> Thyminose [cytosol] | several | - | - | -
t_TRHL | TRHL [boundary] <=> TRHL [cytosol] | several | - | - | -
t_Uracil | Uracil [boundary] <=> Uracil [cytosol] | several | - | - | -
t_Uridine | Uridine [boundary] <=> Uridine [cytosol] | several | - | - | -
t_Ursin | Ursin [boundary] <=> Ursin [cytosol] | several | - | - | -
t_Mn2+ | Mn2+ [boundary] <=> Mn2+ [cytosol] | several | - | - | -
t_Formaldehyde | Formaldehyde [boundary] <=> Formaldehyde [cytosol] | several | - | - | -
t_Fumarate | Fumarate [boundary] <=> Fumarate [cytosol] | several | - | - | -
t_Oxidized glutathione | Oxidized glutathione [boundary] <=> Oxidized glutathione [cytosol] | several | - | - | -
t_Adenine | Adenine [boundary] <=> Adenine [cytosol] | several | - | - | -
t_Nicotinamide | Nicotinamide [boundary] <=> Nicotinamide [cytosol] | several | - | - | -
t_4-Hydroxybenzoate | 4-Hydroxybenzoate [boundary] <=> 4-Hydroxybenzoate [cytosol] | several | - | - | -
t_Co2+ | Co2+ [boundary] <=> Co2+ [cytosol] | several | - | - | -
t_D-Glutamate | D-Glutamate [boundary] <=> D-Glutamate [cytosol] | several | - | - | -
t_Nitrate | Nitrate [boundary] <=> Nitrate [cytosol] | several | - | - | -
t_Chorismate | Chorismate [boundary] <=> Chorismate [cytosol] | several | - | - | -
t_Folate | Folate [boundary] <=> Folate [cytosol] | several | - | - | -
t_N-Acetyl-D-mannosamine | N-Acetyl-D-mannosamine [boundary] <=> N-Acetyl-D-mannosamine [cytosol] | several | - | - | -
t_Siroheme | Siroheme [boundary] <=> Siroheme [cytosol] | several | - | - | -
t_Selenate | Selenate [boundary] <=> Selenate [cytosol] | several | - | - | -
t_Menaquinone 7 | Menaquinone 7 [boundary] <=> Menaquinone 7 [cytosol] | several | - | - | -
rxn13727: NADH dehydrogenase (menaquinone-7 & 4 protons) | NADH [cytosol] + 5 H+ [cytosol] + Menaquinone 7 [cytosol] => NAD [cytosol] + mql7 [cytosol] + 4 H+ [extracellularC] | several | 1.6.5.3 | - | -
rxn13735: Nitrite Reductase | 3 mql7 [cytosol] + 2 H+ [extracellular] + Nitrite [extracellular] => 3 Menaquinone 7 [cytosol] + NH3 [extracellular] + 2 H2O [extracellular] | several | 1.7.2.2 | - | -
rxn12665: NADH dehydrogenase (Menaquinone 7 & 2 protons) | NADH [cytosol] + 3 H+ [cytosol] + Menaquinone 7 [cytosol] => NAD [cytosol] + mql7 [cytosol] + 2 H+ [extracellularC] | several | - | - | -
t_2-Demethylmenaquinone 8 | 2-Demethylmenaquinone 8 [boundary] <=> 2-Demethylmenaquinone 8 [cytosol] | several | - | - | -
rxn08974: NADH dehydrogenase (demethylmenaquinone-8 & 3 protons) (periplasm) | NADH [cytosol] + 2-Demethylmenaquinone 8 [cytosol] + H+ [extracellularC] => NAD [cytosol] + 2-Demethylmenaquinol 8 [cytosol] | several | 1.6.5.3 | - | -
rxn10124: NADH dehydrogenase (demethylmenaquinone-8 & 2.8 protons) | NADH [cytosol] + 3.8 H+ [cytosol] + 2-Demethylmenaquinone 8 [cytosol] => NAD [cytosol] + 2-Demethylmenaquinol 8 [cytosol] + 2.8 H+ [extracellularC] | several | 1.6.5.3 | - | -
t_Menaquinone 8 | Menaquinone 8 [boundary] <=> Menaquinone 8 [cytosol] | several | - | - | -
rxn08973: NADH dehydrogenase (menaquinone-8 & 3 protons) (periplasm) | NADH [cytosol] + 4 H+ [cytosol] + Menaquinone 8 [cytosol] => NAD [cytosol] + Menaquinol 8 [cytosol] + 3 H+ [extracellularC] | several | 1.6.5.3 | - | -
rxn10123: NADH dehydrogenase (menaquinone-8 & 2 protons) | NADH [cytosol] + 3 H+ [cytosol] + Menaquinone 8 [cytosol] => NAD [cytosol] + Menaquinol 8 [cytosol] + 2 H+ [extracellularC] | several | 1.6.5.3 | - | -
t_Ubiquinone-8 | Ubiquinone-8 [boundary] <=> Ubiquinone-8 [cytosol] | several | - | - | -
t_2-Oxobutyrate | 2-Oxobutyrate [boundary] <=> 2-Oxobutyrate [cytosol] | several | - | - | -
t_3MOP | 3MOP [boundary] <=> 3MOP [cytosol] | several | - | - | -
t_ABEE | ABEE [boundary] <=> ABEE [cytosol] | several | - | - | -
t_Neu5Ac | Neu5Ac [boundary] <=> Neu5Ac [cytosol] | several | - | - | -
t_Glycerol-3-phosphate | Glycerol-3-phosphate [boundary] <=> Glycerol-3-phosphate [cytosol] | several | - | - | -
t_H+ | H+ [boundary] <=> H+ [cytosol] | several | - | - | -
t_indol | indol [boundary] <=> indol [cytosol] | several | - | - | -
t_Nicotinamide ribonucleotide | Nicotinamide ribonucleotide [boundary] <=> Nicotinamide ribonucleotide [cytosol] | several | - | - | -
t_PAN | PAN [boundary] <=> PAN [cytosol] | several | - | - | -
t_Pyridoxal phosphate | Pyridoxal phosphate [boundary] <=> Pyridoxal phosphate [cytosol] | several | - | - | -
t_Zn2+ | Zn2+ [boundary] <=> Zn2+ [cytosol] | several | - | - | -
t_1,2-Diacyl-sn-glycerol dioctadecanoyl | 1,2-Diacyl-sn-glycerol dioctadecanoyl [boundary] <=> 1,2-Diacyl-sn-glycerol dioctadecanoyl [cytosol] | several | - | - | -
t_meso-2,6-Diaminopimelate | meso-2,6-Diaminopimelate [boundary] <=> meso-2,6-Diaminopimelate [cytosol] | several | - | - | -
t_L-Serine | L-Serine [boundary] <=> L-Serine [cytosol] | several | - | - | -
t_D-Fructose | D-Fructose [boundary] <=> D-Fructose [cytosol] | several | - | - | -
t_D-Mannose | D-Mannose [boundary] <=> D-Mannose [cytosol] | several | - | - | -
t_Cholesterol | Cholesterol [boundary] <=> Cholesterol [cytosol] | several | - | - | -
t_Arachidonate | Arachidonate [boundary] <=> Arachidonate [cytosol] | several | - | - | -
t_D-Mannitol | D-Mannitol [boundary] <=> D-Mannitol [cytosol] | several | - | - | -
t_L-Rhamnose | L-Rhamnose [boundary] <=> L-Rhamnose [cytosol] | several | - | - | -
t_beta D-Galactose | beta D-Galactose [boundary] <=> beta D-Galactose [cytosol] | several | - | - | -
t_L-Fucose | L-Fucose [boundary] <=> L-Fucose [cytosol] | several | - | - | -
t_Arabinan | Arabinan [boundary] <=> Arabinan [cytosol] | several | - | - | -
t_Starch | Starch [boundary] <=> Starch [cytosol] | several | - | - | -
t_octanoate | octanoate [boundary] <=> octanoate [cytosol] | several | - | - | -
t_Melibiose | Melibiose [boundary] <=> Melibiose [cytosol] | several | - | - | -
t_Amylose | Amylose [boundary] <=> Amylose [cytosol] | several | - | - | -
t_Raffinose_Melitose | Melitose [boundary] <=> Melitose [cytosol] | several | - | - | -
t_Isovaleric_acid | Isovaleric acid [boundary] <=> Isovaleric acid [cytosol] | several | - | - | -
t_H2O2 | H2O2 [boundary] <=> H2O2 [cytosol] | several | - | - | -
t_Nitric_oxide | NO [boundary] <=> NO [cytosol] | several | - | - | -
rxn08972: NADH dehydrogenase (ubiquinone-8 & 3 protons) (periplasm) | NADH [cytosol] + 4 H+ [cytosol] + Ubiquinone-8 [cytosol] => NAD [cytosol] + Ubiquinol-8 [cytosol] + 3 H+ [extracellularC] | several | 1.6.5.3 | - | -
rxn06111: NADH:ubiquinone oxidoreductase | QH2 [cytosol] => Q [cytosol] + 2 H+ [extracellularC] | several | 1.6.5.3, 1.6.99.3 | - | -
rxn13726: NADH dehydrogenase (ubiquinone-8 & 4 protons) | NADH [cytosol] + 5 H+ [cytosol] + Ubiquinone-8 [cytosol] => NAD [cytosol] + Ubiquinol-8 [cytosol] + 4 H+ [extracellularC] | several | 1.6.5.3 | - | -
rxn10122: NADH dehydrogenase (ubiquinone-8 & 3.5 protons) | NADH [cytosol] + 4.5 H+ [cytosol] + Ubiquinone-8 [cytosol] => NAD [cytosol] + Ubiquinol-8 [cytosol] + 3.5 H+ [extracellularC] | several | 1.6.5.3 | - | -
t_Sulfite | Sulfite [boundary] <=> Sulfite [cytosol] | several | - | - | -
rxn13734: Nitrite Reductase | 3 methymenaquinol 7 [cytosol] + 2 H+ [extracellular] + Nitrite [extracellular] => 3 methylmenaquinone 7 [cytosol] + NH3 [extracellular] + 2 H2O [extracellular] | several | 1.7.2.2 | - | -
rxn13729: NADH dehydrogenase (methylmenaquinone-7 & 4 protons) | NADH [cytosol] + 5 H+ [cytosol] + methylmenaquinone 7 [cytosol] => NAD [cytosol] + methymenaquinol 7 [cytosol] + 4 H+ [extracellularC] | several | 1.6.5.3 | - | -